One subsystem of AGORA 1.03 Alistipes putredinis DSM 17216, a genome-scale metabolic model of Alistipes putredinis DSM 17216: 8 reactions and 4 genes.

reaction | equation | compartment | EC | gene rule | PMID
acyl-carrier protein synthase | apoprotein + Coenzyme A → acyl carrier protein + proton + adenosine 3,5-bismonophosphate(4-) | cytosol | 2.7.8.7 | - | -
pantothenate synthase | beta-alanine + ATP + (R)-Pantoate → AMP + proton + (R)-Pantothenate + Diphosphate | cytosol | 6.3.2.1 | g.1522.peg.1391 | -
Pantothenate Kinase | ATP + (R)-Pantothenate → D-4-Phosphopantothenate + ADP + proton | cytosol | 2.7.1.33 | g.1522.peg.1570 | -
Phosphopantothenate-Cysteine Ligase | D-4-Phosphopantothenate + ATP + L-cysteine → N-((R)-4-Phosphopantothenoyl)-L-cysteine + AMP + proton + Diphosphate | cytosol | 6.3.2, 6.3.2.5 | g.1522.peg.2150 | -
Phosphopantothenoylcysteine Decarboxylase | N-((R)-4-Phosphopantothenoyl)-L-cysteine + proton → carbon dioxide + Pantetheine 4-phosphate | cytosol | 4.1.1.36 | g.1522.peg.2150 and g.1522.peg.2150 | -
Phosphopantetheine Adenylyltransferase (Ec 2.7.7.3) | ATP + proton + Pantetheine 4-phosphate → Dephospho-CoA + Diphosphate | cytosol | - | g.1522.peg.624 | -
Dephospho Coenzyme A Kinase | ATP + Dephospho-CoA → ADP + Coenzyme A + proton | cytosol | 2.7.1.24 | - | -
(R)-4-Phosphopantothenate:L-Cysteine Ligase Ec:6.3.2.5 | D-4-Phosphopantothenate + CTP + L-cysteine → N-((R)-4-Phosphopantothenoyl)-L-cysteine + CMP + proton + Diphosphate | cytosol | - | g.1522.peg.2150 | -

Subsystem: CoA synthesis